46679.0 (lanl/friendlyNets): Inositol phosphate metabolism
Organism: Pseudomonas mucidolens
5 reactions and 4 genes.
The model file names no subsystems; reactions are grouped by the subsystem or pathway that their identifiers have in BiGG, VMH, KEGG or MetaCyc, so a group may be only a fragment of its pathway.

- Inositol 1-phosphate + H2O → L-Inositol + Phosphate in the cytosol. 1D-myo-Inositol 1-phosphate phosphohydrolase (EC 3.1.3.25), encoded by SDV03876.1.
- 5-Dehydro-2-deoxy-D-gluconate + ATP → DKHP + ADP + H+ in the cytosol. ATP:5-dehydro-2-deoxy-D-gluconate 6-phosphotransferase (EC 2.7.1.92), encoded by SDU91690.1.
- 5-Deoxy glucuronic acid ⇌ DKH in the cytosol. 5-Deoxy-glucuranate isomerase (EC 5.3.1.-), encoded by SDU91703.1.
- Inositol 4-phosphate + H2O → Phosphate + L-Inositol in the cytosol. 1D-myo-Inositol 4-phosphate phosphohydrolase (EC 3.1.3.25), encoded by SDV03876.1.
- 2-Inosose → DKDI + H2O in the cytosol. 2,4,6/3,5-Pentahydroxycyclohexanone hydro-lyase (EC 4.2.1.44), encoded by SDU91697.1.